output_orthofinder_from_ec042 (PaulineGHG/aucomana): gluconeogenesis III
Organism: an organism or community that the file does not name
9 reactions and 16 genes.

1. enolase (2PGADEHYDRAT-RXN)
   2-phospho-D-glycerate ⇌ H2O + phosphoenolpyruvate  (cytosol)
   Genes: EcHS_A2923

2. fructose-bisphosphate aldolase class 2 (F16ALDOLASE-RXN)
   β-D-fructose 1,6-bisphosphate ⇌ glycerone phosphate + D-glyceraldehyde 3-phosphate  (cytosol)
   Genes: (EcHS_A3083) or (EcHS_A2233)

3. triosephosphate isomerase (TRIOSEPISOMERIZATION-RXN)
   D-glyceraldehyde 3-phosphate ⇌ glycerone phosphate  (cytosol)
   Genes: EcHS_A4150

4. glyceraldehyde-3-phosphate dehydrogenase C (GAPOXNPHOSPHN-RXN)
   D-glyceraldehyde 3-phosphate + phosphate + NAD+ ⇌ H+ + 3-phospho-D-glyceroyl phosphate + NADH  (cytosol)
   Genes: (EcHS_A1499) or (EcHS_A1864)

5. phosphoglycerate kinase (PHOSGLYPHOS-RXN)
   3-phospho-D-glycerate + ATP ⇌ 3-phospho-D-glyceroyl phosphate + ADP  (cytosol)
   Genes: EcHS_A3084

6. fructose-1,6-bisphosphatase class II (F16BDEPHOS-RXN)
   β-D-fructose 1,6-bisphosphate + H2O → phosphate + β-D-fructofuranose 6-phosphate  (cytosol)
   Genes: (EcHS_A3088) or (EcHS_A4485) or (EcHS_A4156)

7. glucose-6-phosphate isomerase (PGLUCISOM-RXN)
   D-glucopyranose 6-phosphate ⇌ β-D-fructofuranose 6-phosphate  (cytosol)
   Genes: EcHS_A4264

8. NAD-dependent malic enzyme (MALATE-DEH-RXN)
   (S)-malate + NAD+ ⇌ oxaloacetate + NADH + H+  (cytosol)
   Genes: (EcHS_A3425) or (EcHS_A1564)

9. 2,3-bisphosphoglycerate-dependent phosphoglycerate mutase (RXN-15513)
   2-phospho-D-glycerate ⇌ 3-phospho-D-glycerate  (cytosol)
   Genes: (EcHS_A4631) or (EcHS_A0809) or (EcHS_A3824)